Mada106 (Talon-Jost/SynCom): 2-methylcitrate cycle I
Organism: an organism or community that the file does not name
5 reactions and 3 genes.

1. Propanoate:CoA ligase (AMP-forming) (rxn00674_c0), EC 6.2.1.17
   ATP + CoA + Propionate → PPi + H+ + AMP + Propionyl-CoA  (cytosol)
   Genes: gnl_DSMZ_unitig_0_quiver_consensus_2694416_2696257
   KEGG R00925; MetaNetX MNXR106753

2. propanoyl-CoA:oxaloacetate C-propanoyltransferase (thioester-hydrolysing, 1-carboxyethyl-forming) (rxn00679_c0), EC 2.3.3.5, 4.1.3.31
   H2O + Oxaloacetate + Propionyl-CoA → H+ + CoA + 2-Methylcitrate  (cytosol)
   Genes: gnl_DSMZ_unitig_0_quiver_consensus_672542_673810
   KEGG R00931; MetaNetX MNXR101417

3. ATP:propanoate adenylyltransferase (rxn00986_c0), EC 6.2.1.17
   ATP + Propionate → PPi + Propionyladenylate  (cytosol)
   Genes: gnl_DSMZ_unitig_0_quiver_consensus_2694416_2696257
   KEGG R01354; MetaNetX MNXR106947

4. Propionyladenylate:CoA propionyltransferase (rxn00675_c0), EC 6.2.1.17
   CoA + Propionyladenylate → H+ + AMP + Propionyl-CoA  (cytosol)
   Genes: gnl_DSMZ_unitig_0_quiver_consensus_2694416_2696257
   KEGG R00926; MetaNetX MNXR106754

5. (2S,3R)-3-Hydroxybutane-1,2,3-tricarboxylate hydro-lyase (rxn03061_c0), EC 4.2.1.99
   Methylisocitrate ⇌ H2O + cis-2-Methylaconitate  (cytosol)
   Genes: gnl_DSMZ_unitig_0_quiver_consensus_1393199_1395997
   KEGG R04425; MetaNetX MNXR101580